The Consensus Genome-Scale Metabolic Model of Yeast (hongzhonglu/AlphaGEM): Fatty acid ester pathway
Organism: Saccharomyces cerevisiae S288C
35 reactions and 26 genes.

- ethanol + hexanoyl-CoA <-> coenzyme A + ethyl hexanoate in the mitochondrion. alcohol acyltransferase (hexanoyl-CoA) (EC 2.3.1.84), encoded by EHT1 [YBR177C] or EEB1 [YPL095C]. KEGG R00627. added for FA ester pathways (PR #190)
- ethanol + octanoyl-CoA <-> coenzyme A + ethyl octanoate in the mitochondrion. alcohol acyltransferase (octanoyl-CoA) (EC 2.3.1.84), encoded by EHT1 [YBR177C] or EEB1 [YPL095C]. KEGG R00627. added for FA ester pathways (PR #190)
- ethanol + butanoyl-CoA <-> coenzyme A + ethyl butanoate in the mitochondrion. alcohol acyltransferase (butyryl-CoA) (EC 2.3.1.84), encoded by EHT1 [YBR177C] or EEB1 [YPL095C]. KEGG R00627. added for FA ester pathways (PR #190)
- acetyl-CoA + hexanol <-> coenzyme A + hexyl acetate in the mitochondrion. alcohol acetyltransferase (hexanol) (EC 2.3.1.84), encoded by ATF2 [YGR177C] or ATF1 [YOR377W] or EAT1 [YGR015C]. KEGG R00627. added for FA ester pathways (PR #190)
- ethanol + decanoyl-CoA <-> coenzyme A + ethyl decanoate in the mitochondrion. alcohol acyltransferase (decanoyl-CoA) (EC 2.3.1.84), encoded by EHT1 [YBR177C] or EEB1 [YPL095C]. KEGG R00627. added for FA ester pathways (PR #190)
- acetyl-CoA + ethanol -> coenzyme A + ethyl acetate in the mitochondrion. mitochondrial ethanol O-acetyltransferase (EC 2.3.1.268), encoded by EAT1 [YGR015C]. KEGG R11957. added for FA ester pathways (PR #190)
- 2-oxobutanoate + H+ -> carbon dioxide + propanal in the cytoplasm. pyruvate decarboxylase (aldedyde-forming) (EC 4.1.1.1), encoded by PDC6 [YGR087C] or PDC1 [YLR044C] or PDC5 [YLR134W]. KEGG R00636. added for FA ester pathways (PR #190)
- H+ + NADH + propanal -> NAD + propanol in the cytoplasm. aldehyde dehydrogenase (1-propanol, NAD) (EC 1.1.1.-, 1.1.1.1, 1.1.1.284), encoded by ADH5 [YBR145W] or SFA1 [YDL168W] or ADH1 [YOL086C]. KEGG R00754. added for FA ester pathways (PR #190)
- acetyl-CoA + propanol -> coenzyme A + propyl acetate in the cytoplasm. alcohol acetyltransferase (propanol) (EC 2.3.1.84), encoded by ATF2 [YGR177C] or ATF1 [YOR377W] or EAT1 [YGR015C]. added for FA ester pathways (PR #190)
- H+ + NADPH + propanal -> NADP(+) + propanol in the cytoplasm. aldehyde dehydrogenase (1-propanol, NADP) (EC 1.1.1.-, 1.1.1.2), encoded by ADH7 [YCR105W] or YPR1 [YDR368W] or ADH6 [YMR318C]. added for FA ester pathways (PR #190)
- H2O + NAD + propanal <-> H+ + NADH + propionate in the cytoplasm. aldehyde dehydrogenase (EC 1.2.1.5), encoded by ALD2 [YMR170C] or ALD3 [YMR169C] or ALD4 [YOR374W]. added for FA ester pathways (PR #190)
- H+ + NADH + propanal -> NAD + propanol in the mitochondrion. aldehyde dehydrogenase (1-propanol, NAD) (EC 1.1.1.1), encoded by ADH4 [YGL256W] or ADH3 [YMR083W]. added for FA ester pathways (PR #190)
- 4-methylthio-2-oxobutanoate + H+ <-> carbon dioxide + methional in the cytoplasm. 2-oxo acid decarboxylase (EC 4.1.1.1), encoded by ARO9 [YHR137W]. KEGG R00636. added for FA ester pathways (PR #190)
- H+ + NADH + methional -> NAD + methionol in the cytoplasm. aldehyde dehydrogenase (methionol, NAD) (EC 1.1.1.-, 1.1.1.1, 1.1.1.284), encoded by ADH5 [YBR145W] or SFA1 [YDL168W] or ADH1 [YOL086C]. KEGG R00754. added for FA ester pathways (PR #190)
- acetyl-CoA + methionol -> coenzyme A + methionyl acetate in the cytoplasm. alcohol acetyltransferase (methionol) (EC 2.3.1.84), encoded by ATF2 [YGR177C] or ATF1 [YOR377W] or EAT1 [YGR015C]. added for FA ester pathways (PR #190)
- H+ + NADPH + methional -> NADP(+) + methionol in the cytoplasm. aldehyde dehydrogenase (methionol, NADP) (EC 1.1.1.-, 1.1.1.2), encoded by ADH7 [YCR105W] or YPR1 [YDR368W] or ADH6 [YMR318C]. added for FA ester pathways (PR #190)
- H+ + NADH + methional -> NAD + methionol in the mitochondrion. aldehyde dehydrogenase (methionol, NAD) (EC 1.1.1.1), encoded by ADH4 [YGL256W] or ADH3 [YMR083W]. added for FA ester pathways (PR #190)
- 3-(4-hydroxyphenyl)pyruvate + H+ -> carbon dioxide + (4-hydroxyphenyl)acetaldehyde in the cytoplasm. pyruvate decarboxylase (hydroxy-phenyl) (EC 4.1.1.1), encoded by PDC6 [YGR087C] or PDC1 [YLR044C] or PDC5 [YLR134W]. added for FA ester pathways (PR #190)
- H+ + NADH + (4-hydroxyphenyl)acetaldehyde -> NAD + tyrosol in the cytoplasm. aldehyde dehydrogenase (tyrosol, NAD) (EC 1.1.1.-, 1.1.1.1, 1.1.1.284), encoded by ADH5 [YBR145W] or SFA1 [YDL168W] or ADH1 [YOL086C]. added for FA ester pathways (PR #190)
- acetyl-CoA + tyrosol -> coenzyme A + tyrosyl acetate in the cytoplasm. alcohol acetyltransferase (tyrosol) (EC 2.3.1.84), encoded by ATF2 [YGR177C] or ATF1 [YOR377W] or EAT1 [YGR015C]. added for FA ester pathways (PR #190)
- H+ + NADPH + (4-hydroxyphenyl)acetaldehyde -> NADP(+) + tyrosol in the cytoplasm. aldehyde dehydrogenase (tyrosol, NADP) (EC 1.1.1.-, 1.1.1.2), encoded by ADH7 [YCR105W] or YPR1 [YDR368W] or ADH6 [YMR318C]. added for FA ester pathways (PR #190)
- H+ + NADH + (4-hydroxyphenyl)acetaldehyde -> NAD + tyrosol in the mitochondrion. aldehyde dehydrogenase (tyrosol, NAD) (EC 1.1.1.1), encoded by ADH4 [YGL256W] or ADH3 [YMR083W]. added for FA ester pathways (PR #190)
- ATP + coenzyme A + propionate <-> AMP + diphosphate + propionyl-CoA in the peroxisome. short-chain-fatty-acid-CoA ligase (propionate) (EC 6.2.1.3), encoded by FAA1 [YOR317W] or FAA2 [YER015W] or FAA3 [YIL009W] or FAA4 [YMR246W]. added for FA ester pathways (PR #190)
- ethanol + propionyl-CoA <-> coenzyme A + ethyl propionate in the mitochondrion. alcohol acyltransferase (propionyl-CoA) (EC 2.3.1.84), encoded by EHT1 [YBR177C] or EEB1 [YPL095C]. added for FA ester pathways (PR #190)
- (S)-lactate + ethanol + H+ <-> H2O + ethyl (2S)-lactate in the cytoplasm. ethyl-(2S)-lactate esterase, c (EC 3.1.-.-), encoded by IAH1 [YOR126C]. Volatile esters and polyphosphate curation (PR #337)
- (R)-lactate + ethanol + H+ <-> H2O + ethyl (2R)-lactate in the cytoplasm. ethyl-(2R)-lactate esterase, c (EC 3.1.-.-), encoded by IAH1 [YOR126C]. Volatile esters and polyphosphate curation (PR #337)
- 2 ethanol + 2 H+ + succinate <-> 2 H2O + diethyl succinate in the cytoplasm. diethyl-succinate esterase, c (EC 3.1.-.-), encoded by IAH1 [YOR126C]. Volatile esters and polyphosphate curation (PR #337)
- ethanol + H+ + succinate <-> H2O + monoethyl succinate in the cytoplasm. monoethyl-succinate esterase, c (EC 3.1.-.-), encoded by IAH1 [YOR126C]. Volatile esters and polyphosphate curation (PR #337)
- ethanol + H+ + Benzoate <-> H2O + ethyl benzoate in the cytoplasm. ethyl-benzoate esterase, c (EC 3.1.-.-), encoded by IAH1 [YOR126C]. Volatile esters and polyphosphate curation (PR #337)
- ethanol + H+ + pyruvate <-> H2O + ethyl pyruvate in the cytoplasm. ethyl-pyruvate esterase, c (EC 3.1.-.-), encoded by IAH1 [YOR126C]. Volatile esters and polyphosphate curation (PR #337)
- acetate + H+ + benzyl alcohol <-> H2O + benzyl acetate in the cytoplasm. benzyl-acetate esterase, c (EC 3.1.-.-), encoded by IAH1 [YOR126C]. Volatile esters and polyphosphate curation (PR #337)
- H2O + isobutyraldehyde + NAD <-> 2 H+ + NADH + isobutyrate in the cytoplasm. isobutyraldehyde dehydrogenase, c (EC 1.2.1.3), encoded by ALD4 [YOR374W] or ALD6 [YPL061W]. KEGG R00538. Volatile esters and polyphosphate curation (PR #337)
- ethanol + H+ + isobutyrate <-> H2O + ethyl isobutyrate in the cytoplasm. ethyl-isobutyrate esterase, c (EC 3.1.-.-), encoded by IAH1 [YOR126C]. Volatile esters and polyphosphate curation (PR #337)
- 2-methylbutanal + H2O + NAD <-> 2 H+ + NADH + 2-methylbutyrate in the cytoplasm. 2-methylbutanal dehydrogenase, c (EC 1.2.1.3), encoded by ALD4 [YOR374W] or ALD6 [YPL061W]. KEGG R00538. Volatile esters and polyphosphate curation (PR #337)
- ethanol + H+ + 2-methylbutyrate <-> H2O + ethyl 2-methylbutyrate in the cytoplasm. ethyl-2-methylbutyrate esterase, c (EC 3.1.-.-), encoded by IAH1 [YOR126C]. Volatile esters and polyphosphate curation (PR #337)

Genes: EHT1, EEB1, ATF2, ATF1, EAT1, PDC6, PDC1, PDC5, ADH5, SFA1, ADH1, ADH4, ADH3, ADH7, YPR1, ADH6, ARO9, ALD2, ALD3, ALD4, FAA1, FAA2, FAA3, FAA4, IAH1, ALD6